Path2Models BMID000000141247: Lipoic acid metabolism
Organism: Cupriavidus necator (strain ATCC 17699 / H16 / DSM 428 / Stanier 337)
5 reactions and 2 genes.
The model assigns no subsystems; reactions are grouped by the KEGG pathway of their KEGG reaction, so a group may be only a fragment of its pathway. Arrows are two-way because the pipeline did not curate directions.

1. protein N6-(octanoyl)lysine:sulfur sulfurtransferase (MNXR60506_i), EC 2.8.1.8
   2 5'-deoxyadenosine + 2 L-methionine zwitterion + a [lipoyl-carrier protein] N6-lipoyl-L-lysine ⇌ 2 S-adenosyl-L-methionine + Protein N6-(octanoyl)lysine + 2 a sulfur acceptor  (intracellular)
   Genes: H16_A0123

2. octanoyl-[acp]:protein N6-octanoyltransferase (MNXR48828_i), EC 2.3.1.181
   apoprotein + octanoyl-[acyl-carrier protein] ⇌ Protein N6-(octanoyl)lysine + holo-[acyl-carrier protein]  (intracellular)
   Genes: H16_A0122

3. lipoyl-[acp]:protein N6-lipoyltransferase (MNXR60508_i), EC 2.3.1.181
   holo-[acyl-carrier protein] + a [lipoyl-carrier protein] N6-lipoyl-L-lysine ⇌ Lipoyl-[acp] + apoprotein  (intracellular)
   Genes: H16_A0122

4. octanoyl-[acp]:sulfur sulfurtransferase (MNXR60507_i), EC 2.8.1.8
   2 5'-deoxyadenosine + 2 L-methionine zwitterion + Lipoyl-[acp] ⇌ 2 S-adenosyl-L-methionine + 2 a sulfur acceptor + octanoyl-[acyl-carrier protein]  (intracellular)
   Genes: H16_A0123

5. ATP:lipoate adenylyltransferase (MNXR8719_i), EC 2.7.7.63
   H(+) + lipoate + ATP ⇌ diphosphate(3-) + lipoyl-AMP(1-)  (intracellular)

Genes: H16_A0123, H16_A0122